# Amino Sugar and Nucleotide Sugar Metabolism II (SMP0449170)

Organism: Haemophilus influenzae 86-028NP
Category: Metabolite Pathway / Metabolic
Propagated by homology from SMP0000906

## Summary
The synthesis of amino sugars and nucleotide sugars starts with the phosphorylation of N-Acetylmuramic acid (MurNac) through its transport from the periplasmic space to the cytoplasm. Once in the cytoplasm, MurNac and water undergo a reversible reaction through a N-acetylmuramic acid 6-phosphate etherase, producing a D-lactic acid and N-Acetyl-D-Glucosamine 6-phosphate. This latter compound can also be introduced into the cytoplasm through a phosphorylating PTS permase in the inner membrane that allows for the transport of N-Acetyl-D-glucosamine from the periplasmic space. N-Acetyl-D-Glucosamine 6-phosphate can also be obtained from chitin dependent reactions. Chitin is hydrated through a bifunctional chitinase to produce chitobiose. This in turn gets hydrated by a beta-hexosaminidase to produce N-acetyl-D-glucosamine. The latter undergoes an atp dependent phosphorylation leading to the production of N-Acetyl-D-Glucosamine 6-phosphate. N-Acetyl-D-Glucosamine 6-phosphate is then be deacetylated in order to produce Glucosamine 6-phosphate through a N-acetylglucosamine-6-phosphate deacetylase. This compound can either be isomerized or deaminated into Beta-D-fructofuranose 6-phosphate through a glucosamine-fructose-6-phosphate aminotransferase and a glucosamine-6-phosphate deaminase respectively. Glucosamine 6-phosphate undergoes a reversible reaction to glucosamine 1 phosphate through a phosphoglucosamine mutase. This compound is then acetylated through a bifunctional protein glmU to produce a N-Acetyl glucosamine 1-phosphate. N-Acetyl glucosamine 1-phosphate enters the nucleotide sugar synthesis by reacting with UTP and hydrogen ion through a bifunctional protein glmU releasing pyrophosphate and a Uridine diphosphate-N-acetylglucosamine.This compound can either be isomerized into a UDP-N-acetyl-D-mannosamine or undergo a reaction with phosphoenolpyruvic acid through UDP-N-acetylglucosamine 1-carboxyvinyltransferase releasing a phosphate and a UDP-N-Acetyl-alpha-D-glucosamine-enolpyruvate. UDP-N-acetyl-D-mannosamine undergoes a NAD dependent dehydrogenation through a UDP-N-acetyl-D-mannosamine dehydrogenase, releasing NADH, a hydrogen ion and a UDP-N-Acetyl-alpha-D-mannosaminuronate, This compound is then used in the production of enterobacterial common antigens. UDP-N-Acetyl-alpha-D-glucosamine-enolpyruvate is reduced through a NADPH dependent UDP-N-acetylenolpyruvoylglucosamine reductase, releasing a NADP and a UDP-N-acetyl-alpha-D-muramate. This compound is involved in the D-glutamine and D-glutamate metabolism.